Pathway: Biosynthesis of secondary metabolites - Mycobacterium florentinum (part 2 of 3)
KEGG pathway mfj01110
Organism: Mycobacterium florentinum (Prokaryotes > Bacteria > Actinomycetota > Mycobacterium)
Projected from a reference pathway through KEGG orthologs, so not all of it need apply to this organism.

## C10-C20 isoprenoid biosynthesis, bacteria (module M00364, partly present)
1. Dimethylallyl diphosphate + Isopentenyl diphosphate <=> Geranyl diphosphate. Dimethylallyl diphosphate + Isopentenyl diphosphate <=> Diphosphate + Geranyl diphosphate (R01658, EC 2.5.1.1). Catalysed by geranylgeranyl diphosphate synthase, type I: idsA2 (MFLOJ_01520); geranylgeranyl diphosphate synthase, type II: MFLOJ_14940.
2. Geranyl diphosphate + Isopentenyl diphosphate <=> trans,trans-Farnesyl diphosphate. Geranyl diphosphate + Isopentenyl diphosphate <=> Diphosphate + trans,trans-Farnesyl diphosphate (R02003, EC 2.5.1.10). Catalysed by geranylgeranyl diphosphate synthase, type I: idsA2; geranylgeranyl diphosphate synthase, type II: MFLOJ_14940.
3. trans,trans-Farnesyl diphosphate + Isopentenyl diphosphate <=> Geranylgeranyl diphosphate. trans,trans-Farnesyl diphosphate + Isopentenyl diphosphate <=> Diphosphate + Geranylgeranyl diphosphate (R02061, EC 2.5.1.29). Catalysed by geranylgeranyl diphosphate synthase, type I: idsA2; geranylgeranyl diphosphate synthase, type II: MFLOJ_14940.

## Further reactions
  Obtusifoliol <=> 4alpha-Methyl-5alpha-ergosta-8,14,24(28)-trien-3beta-ol. Obtusifoliol + 3 [Reduced NADPH---hemoprotein reductase] + 3 Oxygen <=> 4alpha-Methyl-5alpha-ergosta-8,14,24(28)-trien-3beta-ol + Formate + 3 [Oxidized NADPH---hemoprotein reductase] + 4 H2O (R05731, EC 1.14.14.154). Catalysed by sterol 14alpha-demethylase: MFLOJ_41800.
  Lanosterol <=> 4,4-Dimethyl-5alpha-cholesta-8,14,24-trien-3beta-ol. Lanosterol + 3 [Reduced NADPH---hemoprotein reductase] + 3 Oxygen <=> 4,4-Dimethyl-5alpha-cholesta-8,14,24-trien-3beta-ol + Formate + 3 [Oxidized NADPH---hemoprotein reductase] + 4 H2O (R05640, EC 1.14.14.154). Catalysed by sterol 14alpha-demethylase: MFLOJ_41800.
  OPC8-CoA <=> trans-2-Enoyl-OPC8-CoA. OPC8-CoA + FAD <=> trans-2-Enoyl-OPC8-CoA + FADH2 (R07888, EC 1.3.3.6). Catalysed by acyl-CoA oxidase: MFLOJ_54100.
  3-Oxo-OPC8-CoA <=> OPC6-CoA. OPC6-CoA + Acetyl-CoA <=> CoA + 3-Oxo-OPC8-CoA (R07891, EC 2.3.1.16). Catalysed by acetyl-CoA acyltransferase: fadA6 (MFLOJ_40820), MFLOJ_40910, atoB_1 (MFLOJ_45350), atoB_2 (MFLOJ_57820), MFLOJ_58310, ltp1_1 (MFLOJ_08510), ltp1_2 (MFLOJ_15220), MFLOJ_21570, ltp1_3 (MFLOJ_23590), MFLOJ_43380, MFLOJ_45420, MFLOJ_47960, MFLOJ_55850.
  OPC6-CoA <=> trans-2-Enoyl-OPC6-CoA. OPC6-CoA + FAD <=> trans-2-Enoyl-OPC6-CoA + FADH2 (R07892, EC 1.3.3.6). Catalysed by acyl-CoA oxidase: MFLOJ_54100.
  3-Oxo-OPC6-CoA <=> OPC4-CoA. OPC4-CoA + Acetyl-CoA <=> CoA + 3-Oxo-OPC6-CoA (R07895, EC 2.3.1.16). Catalysed by acetyl-CoA acyltransferase: fadA6, MFLOJ_40910, atoB_1, atoB_2, MFLOJ_58310, ltp1_1, ltp1_2, MFLOJ_21570, ltp1_3, MFLOJ_43380, MFLOJ_45420, MFLOJ_47960, MFLOJ_55850.
  OPC4-CoA <=> trans-2-Enoyl-OPC4-CoA. OPC4-CoA + FAD <=> trans-2-Enoyl-OPC4-CoA + FADH2 (R07896, EC 1.3.3.6). Catalysed by acyl-CoA oxidase: MFLOJ_54100.
  3-Oxo-OPC4-CoA <=> (+)-7-Isojasmonic acid CoA. (+)-7-Isojasmonic acid CoA + Acetyl-CoA <=> CoA + 3-Oxo-OPC4-CoA (R07899, EC 2.3.1.16). Catalysed by acetyl-CoA acyltransferase: fadA6, MFLOJ_40910, atoB_1, atoB_2, MFLOJ_58310, ltp1_1, ltp1_2, MFLOJ_21570, ltp1_3, MFLOJ_43380, MFLOJ_45420, MFLOJ_47960, MFLOJ_55850.
  15-cis-Phytoene <=> all-trans-Phytofluene. 15-cis-Phytoene + Acceptor <=> all-trans-Phytofluene + Reduced acceptor (R09692, EC 1.3.99.28, 1.3.99.29, 1.3.99.31). Catalysed by phytoene desaturase: MFLOJ_57790.
  all-trans-Phytofluene <=> all-trans-zeta-Carotene. all-trans-Phytofluene + Acceptor <=> all-trans-zeta-Carotene + Reduced acceptor (R04787, EC 1.3.99.28, 1.3.99.29, 1.3.99.31). Catalysed by phytoene desaturase: MFLOJ_57790.
  all-trans-zeta-Carotene <=> all-trans-Neurosporene. all-trans-zeta-Carotene + Reduced acceptor + Oxygen <=> all-trans-Neurosporene + 2 H2O + Acceptor (R04798, EC 1.3.99.26, 1.3.99.28, 1.3.99.31). Catalysed by phytoene desaturase: MFLOJ_57790.
  all-trans-Neurosporene <=> Lycopene. all-trans-Neurosporene + Reduced acceptor + Oxygen <=> Lycopene + Acceptor + 2 H2O (R04800, EC 1.3.99.26, 1.3.99.31). Catalysed by phytoene desaturase: MFLOJ_57790.
  Acetyl-CoA <=> Acetoacetyl-CoA. 2 Acetyl-CoA <=> CoA + Acetoacetyl-CoA (R00238, EC 2.3.1.16, 2.3.1.9). Catalysed by acetyl-CoA C-acetyltransferase: MFLOJ_05940, MFLOJ_07740, MFLOJ_18480, fadA2 (MFLOJ_30610), fadA6, MFLOJ_40910, ltp3 (MFLOJ_41140), fadA (MFLOJ_44170), MFLOJ_44830, atoB_1, MFLOJ_45700, fadA3 (MFLOJ_47160), fadA4 (MFLOJ_50210), MFLOJ_50550, MFLOJ_50840, MFLOJ_55140, MFLOJ_55160, atoB_2, MFLOJ_58310; acetyl-CoA acyltransferase: fadA6, MFLOJ_40910, atoB_1, atoB_2, MFLOJ_58310, ltp1_1, ltp1_2, MFLOJ_21570, ltp1_3, MFLOJ_43380, MFLOJ_45420, MFLOJ_47960, MFLOJ_55850.
  Acetoacetyl-CoA + Acetyl-CoA <=> (S)-3-Hydroxy-3-methylglutaryl-CoA. (S)-3-Hydroxy-3-methylglutaryl-CoA + CoA <=> Acetyl-CoA + H2O + Acetoacetyl-CoA (R01978, EC 2.3.3.10). Catalysed by hydroxymethylglutaryl-CoA synthase: MFLOJ_55150.
  2-Phosphoglycolate <=> Glycolate. 2-Phosphoglycolate + H2O <=> Glycolate + Orthophosphate (R01334, EC 3.1.3.18). Catalysed by phosphoglycolate phosphatase: MFLOJ_00680.
  Glycolate + Oxygen <=> Glyoxylate + Hydrogen peroxide (R00475, EC 1.1.3.15). Catalysed by glycolate dehydrogenase FAD-linked subunit: MFLOJ_49190, MFLOJ_58730.
  Hydrogen peroxide <=> Oxygen. 2 Hydrogen peroxide <=> Oxygen + 2 H2O (R00009, EC 1.11.1.6). Catalysed by catalase: MFLOJ_13440, MFLOJ_33870, katA (MFLOJ_39030).
  Glycine <=> L-Serine. 5,10-Methylenetetrahydrofolate + Glycine + H2O <=> Tetrahydrofolate + L-Serine (R00945, EC 2.1.2.1). Catalysed by glycine hydroxymethyltransferase: glyA1 (MFLOJ_47340).
  Glycine <=> Ammonia. Glycine + Tetrahydrofolate + NAD+ <=> 5,10-Methylenetetrahydrofolate + Ammonia + CO2 + NADH + H+ (R01221, EC 1.4.1.27). Catalysed by glycine cleavage system P protein (glycine dehydrogenase): gcvP (MFLOJ_06400); dihydrolipoyl dehydrogenase: lpd (MFLOJ_27910); glycine cleavage system T protein (aminomethyltransferase): gcvT (MFLOJ_01070); glycine cleavage system H protein: gcvH (MFLOJ_06450).
  2-Methoxy-6-all-trans-polyprenyl-1,4-benzoquinol <=> 5-Methoxy-2-methyl-3-(all-trans-polyprenyl)benzene-1,4-diol. S-Adenosyl-L-methionine + 2-Methoxy-6-all-trans-polyprenyl-1,4-benzoquinol <=> S-Adenosyl-L-homocysteine + 5-Methoxy-2-methyl-3-(all-trans-polyprenyl)benzene-1,4-diol (R09737, EC 2.1.1.201). Catalysed by demethylmenaquinone methyltransferase / 2-methoxy-6-polyprenyl-1,4-benzoquinol methylase: menG.
  D-Fructose 6-phosphate <=> D-Mannose 6-phosphate. D-Mannose 6-phosphate <=> D-Fructose 6-phosphate (R00772, EC 5.3.1.8). Catalysed by mannose-6-phosphate isomerase: manA (MFLOJ_22010).
  D-Mannose 6-phosphate <=> D-Mannose 1-phosphate (R01818, EC 5.4.2.8). Catalysed by phosphomannomutase: manB_1 (MFLOJ_22030), pmmB (MFLOJ_22640).
  D-Mannose 1-phosphate <=> GDP-mannose. GTP + D-Mannose 1-phosphate <=> Diphosphate + GDP-mannose (R00885, EC 2.7.7.13). Catalysed by mannose-1-phosphate guanylyltransferase: manB_2 (MFLOJ_22110).
  L-Galactose <=> L-Galactono-1,4-lactone. L-Galactose + NAD+ <=> L-Galactono-1,4-lactone + NADH + H+ (R07675, EC 1.1.1.122). Catalysed by D-threo-aldose 1-dehydrogenase: MFLOJ_46440.
  Anthranilate <=> Anthraniloyl-CoA. ATP + Anthranilate + CoA <=> AMP + Diphosphate + Anthraniloyl-CoA (R00982, EC 6.2.1.32). Catalysed by 2-aminobenzoate-CoA ligase: acs (MFLOJ_23640).
  Anthraniloyl-CoA <=> 2-Methylquinolin-4-ol. Anthraniloyl-CoA + 2 Malonyl-CoA <=> 2-Methylquinolin-4-ol + 3 CO2 + 3 CoA (R12049, EC 2.3.1.-). Catalysed by acyl carrier protein: acpM (MFLOJ_00470), mbtL (MFLOJ_50440).
  Indoleglycerol phosphate <=> Indole. Indoleglycerol phosphate <=> Indole + D-Glyceraldehyde 3-phosphate (R02340, EC 4.2.1.20). Catalysed by tryptophan synthase alpha chain: trpA; tryptophan synthase beta chain: trpB.
  L-Methionine <=> S-Adenosyl-L-methionine. Orthophosphate + Diphosphate + S-Adenosyl-L-methionine <=> ATP + L-Methionine + H2O (R00177, EC 2.5.1.6). Catalysed by S-adenosylmethionine synthetase: metK (MFLOJ_11900).
  Malonyl-CoA <=> 6-Methylsalicylate. Acetyl-CoA + 3 Malonyl-CoA + NADPH + H+ <=> 6-Methylsalicylate + 4 CoA + 3 CO2 + NADP+ + H2O (R07253, EC 2.3.1.165). Catalysed by 6-methylsalicylic acid synthase: ppsA (MFLOJ_23440).
  Fe-coproporphyrin III <=> Heme. Fe-coproporphyrin III + 2 Hydrogen peroxide <=> Heme + 2 CO2 + 4 H2O (R11522, EC 1.3.98.5). Catalysed by hydrogen peroxide-dependent heme synthase: MFLOJ_13970.
  L-Arogenate <=> L-Phenylalanine. L-Arogenate <=> L-Phenylalanine + H2O + CO2 (R00691, EC 4.2.1.51). Catalysed by prephenate dehydratase: pheA.
  Lanosterol <=> 4,4-Dimethyl-5alpha-cholesta-8,14,24-trien-3beta-ol. Lanosterol + 6 Reduced ferredoxin + 6 H+ + 3 Oxygen <=> 4,4-Dimethyl-5alpha-cholesta-8,14,24-trien-3beta-ol + Formate + 6 Oxidized ferredoxin + 4 H2O (R12323, EC 1.14.15.36). Catalysed by sterol 14alpha-demethylase: MFLOJ_41800.
  Acyl-carrier protein + Malonyl-CoA <=> Malonyl-[acyl-carrier protein]. Malonyl-CoA + Acyl-carrier protein <=> CoA + Malonyl-[acyl-carrier protein] (R01626, EC 2.3.1.39). Catalysed by [acyl-carrier-protein] S-malonyltransferase: fabD (MFLOJ_00480), fabD2 (MFLOJ_26140).
  Links Long-chain acyl-[acyl-carrier protein] + Malonyl-[acyl-carrier protein] and Acyl-carrier protein + Long-chain 3-oxoacyl-[acyl-carrier protein]. Long-chain acyl-[acyl-carrier protein] + Malonyl-[acyl-carrier protein] <=> Long-chain 3-oxoacyl-[acyl-carrier protein] + CO2 + Acyl-carrier protein (R13258, EC 2.3.1.293). Catalysed by meromycolic acid 3-oxoacyl-[acyl-carrier protein] synthase I: kasA (MFLOJ_00460), kasB_2 (MFLOJ_23320).
  Links Very-long-chain acyl-[acyl-carrier protein] + Malonyl-[acyl-carrier protein] and Acyl-carrier protein + Very-long-chain 3-oxoacyl-[acyl-carrier protein]. Very-long-chain acyl-[acyl-carrier protein] + Malonyl-[acyl-carrier protein] <=> Very-long-chain 3-oxoacyl-[acyl-carrier protein] + CO2 + Acyl-carrier protein (R13262, EC 2.3.1.293). Catalysed by meromycolic acid 3-oxoacyl-[acyl-carrier protein] synthase I: kasA, kasB_2.
  Ultra-long-chain mono-unsaturated acyl-[acyl-carrier protein] + Malonyl-[acyl-carrier protein] <=> Ultra-long-chain mono-unsaturated 3-oxo-fatty acyl-[acyl-carrier protein]. Ultra-long-chain mono-unsaturated acyl-[acyl-carrier protein] + Malonyl-[acyl-carrier protein] <=> Ultra-long-chain mono-unsaturated 3-oxo-fatty acyl-[acyl-carrier protein] + CO2 + Acyl-carrier protein (R13266, EC 2.3.1.293). Catalysed by meromycolic acid 3-oxoacyl-[acyl-carrier protein] synthase I: kasA, kasB_2.
  Ultra-long-chain mono-unsaturated 3-oxo-fatty acyl-[acyl-carrier protein] <=> Ultra-long-chain mono-unsaturated (3R)-3-hydroxyacyl-[acyl-carrier protein]. Ultra-long-chain mono-unsaturated (3R)-3-hydroxyacyl-[acyl-carrier protein] + NADP+ <=> Ultra-long-chain mono-unsaturated 3-oxo-fatty acyl-[acyl-carrier protein] + NADPH + H+ (R13267, EC 1.1.1.-). Catalysed by meromycolic acid 3-oxoacyl-[acyl-carrier protein] reductase: fabG_2 (MFLOJ_11060).
  Ultra-long-chain mono-unsaturated (3R)-3-hydroxyacyl-[acyl-carrier protein] <=> Ultra-long-chain mono-unsaturated trans-2-enoyl-[acyl-carrier protein]. Ultra-long-chain mono-unsaturated (3R)-3-hydroxyacyl-[acyl-carrier protein] <=> Ultra-long-chain mono-unsaturated trans-2-enoyl-[acyl-carrier protein] + H2O (R13268, EC 4.2.1.-). Catalysed by meromycolic acid (3R)-3-hydroxyacyl-[acyl-carrier protein] dehydratase HadB: hadB (MFLOJ_26310).
  Ultra-long-chain mono-unsaturated trans-2-enoyl-[acyl-carrier protein] <=> Ultra-long-chain mono-unsaturated acyl-[acyl-carrier protein]. Ultra-long-chain mono-unsaturated acyl-[acyl-carrier protein] + NAD+ <=> Ultra-long-chain mono-unsaturated trans-2-enoyl-[acyl-carrier protein] + NADH + H+ (R13269, EC 1.3.1.118). Catalysed by meromycolic acid enoyl-[acyl-carrier protein] reductase: inhA (MFLOJ_11050).
  Ultra-long-chain di-unsaturated acyl-[acyl-carrier protein] + Malonyl-[acyl-carrier protein] <=> Ultra-long-chain di-unsaturated 3-oxo-fatty acyl-[acyl-carrier protein]. Ultra-long-chain di-unsaturated acyl-[acyl-carrier protein] + Malonyl-[acyl-carrier protein] <=> Ultra-long-chain di-unsaturated 3-oxo-fatty acyl-[acyl-carrier protein] + CO2 + Acyl-carrier protein (R13270, EC 2.3.1.294). Catalysed by meromycolic acid 3-oxoacyl-[acyl-carrier protein] synthase II: kasB_2, kasB_1 (MFLOJ_00450).
  Ultra-long-chain di-unsaturated 3-oxo-fatty acyl-[acyl-carrier protein] <=> Ultra-long-chain di-unsaturated (3R)-3-hydroxyacyl-[acyl-carrier protein]. Ultra-long-chain di-unsaturated (3R)-3-hydroxyacyl-[acyl-carrier protein] + NADP+ <=> Ultra-long-chain di-unsaturated 3-oxo-fatty acyl-[acyl-carrier protein] + NADPH + H+ (R13271, EC 1.1.1.-). Catalysed by meromycolic acid 3-oxoacyl-[acyl-carrier protein] reductase: fabG_2.
  Ultra-long-chain di-unsaturated (3R)-3-hydroxyacyl-[acyl-carrier protein] <=> Ultra-long-chain di-unsaturated trans-2-enoyl-[acyl-carrier protein]. Ultra-long-chain di-unsaturated (3R)-3-hydroxyacyl-[acyl-carrier protein] <=> Ultra-long-chain di-unsaturated trans-2-enoyl-[acyl-carrier protein] + H2O (R13272, EC 4.2.1.-). Catalysed by meromycolic acid (3R)-3-hydroxyacyl-[acyl-carrier protein] dehydratase HadB: hadB.
  Ultra-long-chain di-unsaturated trans-2-enoyl-[acyl-carrier protein] <=> Ultra-long-chain di-unsaturated acyl-[acyl-carrier protein]. Ultra-long-chain di-unsaturated acyl-[acyl-carrier protein] + NAD+ <=> Ultra-long-chain di-unsaturated trans-2-enoyl-[acyl-carrier protein] + NADH + H+ (R13273, EC 1.3.1.118). Catalysed by meromycolic acid enoyl-[acyl-carrier protein] reductase: inhA.
  Acetyl-CoA <=> Malonyl-CoA. ATP + Acetyl-CoA + HCO3- <=> ADP + Orthophosphate + Malonyl-CoA (R00742, EC 6.4.1.2). Catalysed by acetyl-CoA/propionyl-CoA/long-chain acyl-CoA carboxylase, biotin carboxylase, biotin carboxyl carrier protein: accA3 (MFLOJ_22360); acetyl-CoA/propionyl-CoA carboxylase carboxyl transferase subunit: accD6 (MFLOJ_00440).
  Acetaldehyde <=> Acetate. Acetaldehyde + NAD+ + H2O <=> Acetate + NADH + H+ (R00710, EC 1.2.1.3). Catalysed by aldehyde dehydrogenase (NAD+): MFLOJ_04780, MFLOJ_30930, MFLOJ_32170, MFLOJ_32720, aldA (MFLOJ_41840), MFLOJ_43680, MFLOJ_47940, MFLOJ_48630, MFLOJ_51450, MFLOJ_55470, MFLOJ_56690, MFLOJ_56710.
  Acetate <=> Acetyl-CoA. ATP + Acetate + CoA <=> AMP + Diphosphate + Acetyl-CoA (R00235, EC 6.2.1.1). Catalysed by acetyl-CoA synthetase: acsA (MFLOJ_39650).
  Propanoyl-CoA + Acetyl-CoA <=> 2-Methylacetoacetyl-CoA. Propanoyl-CoA + Acetyl-CoA <=> CoA + 2-Methylacetoacetyl-CoA (R00927, EC 2.3.1.16). Catalysed by acetyl-CoA acyltransferase: fadA6, MFLOJ_40910, atoB_1, atoB_2, MFLOJ_58310, ltp1_1, ltp1_2, MFLOJ_21570, ltp1_3, MFLOJ_43380, MFLOJ_45420, MFLOJ_47960, MFLOJ_55850.
  cis-beta-D-Glucosyl-2-hydroxycinnamate <=> cis-2-Hydroxycinnamate. cis-beta-D-Glucosyl-2-hydroxycinnamate + H2O <=> cis-2-Hydroxycinnamate + D-Glucose (R04998, EC 3.2.1.21). Catalysed by beta-glucosidase: bglS (MFLOJ_31410).
  Acetaldehyde <=> Acetate. Acetaldehyde + NADP+ + H2O <=> Acetate + NADPH + H+ (R00711, EC 1.2.1.-). Catalysed by aldehyde dehydrogenase: MFLOJ_27950.
  Malonyl-CoA <=> Dodecanoyl-[acyl-carrier protein]. Malonyl-CoA + Acetyl-CoA <=> Dodecanoyl-[acyl-carrier protein] (R11671). Catalysed by 3-oxoacyl-[acyl-carrier protein] reductase: MFLOJ_02760, MFLOJ_07270, MFLOJ_21460, MFLOJ_23730, fabG4 (MFLOJ_30620), fabG_3 (MFLOJ_33390), MFLOJ_33560, MFLOJ_40800, MFLOJ_45340, MFLOJ_49820, fabG2 (MFLOJ_50540), MFLOJ_50740, fabG_6 (MFLOJ_55060); [acyl-carrier-protein] S-malonyltransferase: fabD, fabD2.
  Pyruvate <=> Phosphoenolpyruvate. ATP + Pyruvate <=> ADP + Phosphoenolpyruvate (R00200, EC 2.7.1.40). Catalysed by pyruvate kinase: pykA (MFLOJ_09790), MFLOJ_15390.
  Pyruvate <=> Acetyl-CoA. Pyruvate + CoA + NAD+ <=> Acetyl-CoA + CO2 + NADH + H+ (R00209, EC 1.2.1.104). Catalysed by pyruvate dehydrogenase E1 component: aceE (MFLOJ_00500); dihydrolipoyl dehydrogenase: lpd; pyruvate dehydrogenase E2 component (dihydrolipoyllysine-residue acetyltransferase): MFLOJ_01020.
  Pyruvate <=> Acetyl-CoA. 2 Reduced ferredoxin + Acetyl-CoA + CO2 + 2 H+ <=> 2 Oxidized ferredoxin + Pyruvate + CoA (R01196, EC 1.2.7.11). Catalysed by 2-oxoglutarate/2-oxoacid ferredoxin oxidoreductase subunit alpha: MFLOJ_52250; 2-oxoglutarate/2-oxoacid ferredoxin oxidoreductase subunit beta: korB (MFLOJ_52260).
  Oxaloacetate <=> Phosphoenolpyruvate. GTP + Oxaloacetate <=> GDP + Phosphoenolpyruvate + CO2 (R00431, EC 4.1.1.32). Catalysed by phosphoenolpyruvate carboxykinase (GTP): pckG (MFLOJ_31150).
  Oxaloacetate <=> Phosphoenolpyruvate. ITP + Oxaloacetate <=> IDP + Phosphoenolpyruvate + CO2 (R00726, EC 4.1.1.32). Catalysed by phosphoenolpyruvate carboxykinase (GTP): pckG.
  Sinapyl alcohol <=> Syringyl lignin (R03919, EC 1.11.1.21). Catalysed by catalase-peroxidase: katG2 (MFLOJ_04280).
  Dopamine <=> 3,4-Dihydroxyphenylacetaldehyde. Dopamine + H2O + Oxygen <=> 3,4-Dihydroxyphenylacetaldehyde + Ammonia + Hydrogen peroxide (R04300, EC 1.4.3.4). Catalysed by monoamine oxidase: aofH (MFLOJ_20310), MFLOJ_41610, MFLOJ_47730.
  L-Tyrosine <=> 3-(4-Hydroxyphenyl)pyruvate. L-Tyrosine + 2-Oxoglutarate <=> 3-(4-Hydroxyphenyl)pyruvate + L-Glutamate (R00734, EC 2.6.1.9). Catalysed by histidinol-phosphate aminotransferase: MFLOJ_00710, hisC, MFLOJ_25140, pat.
  Coniferyl alcohol <=> Guaiacyl lignin (R02596, EC 1.11.1.21). Catalysed by catalase-peroxidase: katG2.
  4-Coumaryl alcohol <=> p-Hydroxyphenyl lignin (R04007, EC 1.11.1.21). Catalysed by catalase-peroxidase: katG2.
  Isopentenyl diphosphate + Geranyl diphosphate <=> 2-cis,6-trans-Farnesyl diphosphate. Geranyl diphosphate + Isopentenyl diphosphate <=> 2-cis,6-trans-Farnesyl diphosphate + Diphosphate (R08528, EC 2.5.1.68). Catalysed by short-chain Z-isoprenyl diphosphate synthase: MFLOJ_47280.
  2-cis,6-trans-Farnesyl diphosphate <=> trans,octacis-Decaprenyl diphosphate. 2-cis,6-trans-Farnesyl diphosphate + 7 Isopentenyl diphosphate <=> trans,octacis-Decaprenyl diphosphate + 7 Diphosphate (R09244, EC 2.5.1.86). Catalysed by trans,polycis-decaprenyl diphosphate synthase: uppS (MFLOJ_53690).
  Dimethylallyl diphosphate <=> tRNA containing 6-isopentenyladenosine. Dimethylallyl diphosphate + tRNA adenine <=> Diphosphate + tRNA containing 6-isopentenyladenosine (R01122, EC 2.5.1.75). Catalysed by tRNA dimethylallyltransferase: miaA (MFLOJ_14410).
  Dimethylallyl diphosphate <=> 1-Hydroxy-2-methyl-2-butenyl 4-diphosphate. Dimethylallyl diphosphate + 2 Oxidized ferredoxin + H2O <=> 1-Hydroxy-2-methyl-2-butenyl 4-diphosphate + 2 Reduced ferredoxin + 2 H+ (R08210, EC 1.17.7.4). Catalysed by 4-hydroxy-3-methylbut-2-en-1-yl diphosphate reductase: ispH1.
  Menaquinone <=> Menaquinol. Menaquinone + H+ + NADH <=> Menaquinol + NAD+ (R02964, EC 1.6.5.2). Catalysed by NAD(P)H dehydrogenase (quinone): wrbA (MFLOJ_17290); NAD(P)H dehydrogenase (quinone): MFLOJ_31820.
  2,3-Dihydroxybenzoate <=> Enterochelin. 6 ATP + 3 2,3-Dihydroxybenzoate + 3 L-Serine <=> Enterochelin + 6 AMP + 6 Diphosphate (R07644, EC 6.3.2.14). Catalysed by enterobactin synthetase component D / holo-[acyl-carrier protein] synthase: MFLOJ_15240.
  Isochorismate <=> Salicylate. Isochorismate <=> Salicylate + Pyruvate (R06602, EC 4.2.99.21). Catalysed by salicylate synthetase: mbtI (MFLOJ_53200).
  Phylloquinol <=> Phylloquinone. Phylloquinone + NADH + H+ <=> Phylloquinol + NAD+ (R03816, EC 1.6.5.2). Catalysed by NAD(P)H dehydrogenase (quinone): wrbA; NAD(P)H dehydrogenase (quinone): MFLOJ_31820.
  Diacetyl <=> (S)-Acetoin. Diacetyl + NADH + H+ <=> (S)-Acetoin + NAD+ (R09078, EC 1.1.1.304). Catalysed by meso-butanediol dehydrogenase / (S,S)-butanediol dehydrogenase / diacetyl reductase: MFLOJ_08330.
  L-Valine <=> 3-Methyl-2-oxobutanoic acid. L-Valine + Pyruvate <=> 3-Methyl-2-oxobutanoic acid + L-Alanine (R01215, EC 2.6.1.66). Catalysed by alanine-synthesizing transaminase: MFLOJ_29570.
  2-Oxoglutarate <=> Succinyl-CoA. 2 Reduced ferredoxin + Succinyl-CoA + CO2 + 2 H+ <=> 2 Oxidized ferredoxin + 2-Oxoglutarate + CoA (R01197, EC 1.2.7.11, 1.2.7.3). Catalysed by 2-oxoglutarate/2-oxoacid ferredoxin oxidoreductase subunit alpha: MFLOJ_52250; 2-oxoglutarate/2-oxoacid ferredoxin oxidoreductase subunit beta: korB.
  2-Oxoglutarate <=> Succinyl-CoA. 2-Oxoglutarate + CoA + NAD+ <=> Succinyl-CoA + CO2 + NADH + H+ (R08549, EC 1.2.1.105). Catalysed by dihydrolipoyl dehydrogenase: lpd; multifunctional 2-oxoglutarate metabolism enzyme: kgd (MFLOJ_49090).
  L-Glutamate <=> 2-Oxoglutarate. 2 L-Glutamate + NADP+ <=> L-Glutamine + 2-Oxoglutarate + NADPH + H+ (R00114, EC 1.4.1.13). Catalysed by glutamate synthase (NADPH) large chain: gltB (MFLOJ_35960); glutamate synthase (NADPH) small chain: gltD (MFLOJ_35970).
  L-Glutamate <=> L-Glutamyl 5-phosphate. ATP + L-Glutamate <=> ADP + L-Glutamyl 5-phosphate (R00239, EC 2.7.2.11). Catalysed by glutamate 5-kinase: proB (MFLOJ_52410).
  L-Glutamate <=> N-Acetyl-L-glutamate. Acetyl-CoA + L-Glutamate <=> CoA + N-Acetyl-L-glutamate (R00259, EC 2.3.1.1). Catalysed by amino-acid N-acetyltransferase: argA (MFLOJ_14570); glutamate N-acetyltransferase / amino-acid N-acetyltransferase: argJ (MFLOJ_09270); N-acetylglutamate synthase: MFLOJ_28490.
  N-Acetyl-L-glutamate <=> N-Acetyl-L-glutamate 5-phosphate. ATP + N-Acetyl-L-glutamate <=> ADP + N-Acetyl-L-glutamate 5-phosphate (R02649, EC 2.7.2.8). Catalysed by acetylglutamate kinase: argB (MFLOJ_09260).
  Uroporphyrinogen I <=> Coproporphyrinogen I. Uroporphyrinogen I <=> Coproporphyrinogen I + 4 CO2 (R04972, EC 4.1.1.37). Catalysed by uroporphyrinogen decarboxylase: hemE.
  Coproporphyrinogen III <=> Coproporphyrin III. Coproporphyrinogen III + 3 Oxygen <=> Coproporphyrin III + 3 Hydrogen peroxide (R04178, EC 1.3.3.15). Catalysed by protoporphyrinogen/coproporphyrinogen III oxidase: MFLOJ_08610, hemY, MFLOJ_19570, MFLOJ_55990, MFLOJ_56020, hemG_1, MFLOJ_56150, MFLOJ_56310, hemG_2, MFLOJ_56560, hemG_3, MFLOJ_57510.
  Protoporphyrin <=> Magnesium protoporphyrin. ATP + Protoporphyrin + Magnesium cation + H2O <=> ADP + Orthophosphate + Magnesium protoporphyrin + 2 H+ (R03877, EC 6.6.1.1). Catalysed by magnesium chelatase subunit D: MFLOJ_15700; magnesium chelatase subunit I: MFLOJ_45760.
  Heme <=> Heme O. Heme + H2O + trans,trans-Farnesyl diphosphate <=> Heme O + Diphosphate (R07411, EC 2.5.1.141). Catalysed by heme o synthase: ctaB (MFLOJ_11380).
  Heme O <=> Heme A. Heme O + H2O + 2 Acceptor <=> Heme A + 2 Reduced acceptor (R07412, EC 1.17.99.9). Catalysed by heme a synthase: MFLOJ_11340.
  3-Phospho-D-glycerate <=> 3-Phospho-D-glyceroyl phosphate. ATP + 3-Phospho-D-glycerate <=> ADP + 3-Phospho-D-glyceroyl phosphate (R01512, EC 2.7.2.3). Catalysed by phosphoglycerate kinase: pgk (MFLOJ_11490).
  3-Phospho-D-glycerate <=> 3-Phosphonooxypyruvate. 3-Phospho-D-glycerate + NAD+ <=> 3-Phosphonooxypyruvate + NADH + H+ (R01513, EC 1.1.1.95). Catalysed by D-3-phosphoglycerate dehydrogenase / 2-oxoglutarate reductase: serA (MFLOJ_17270), serA2 (MFLOJ_25280).
  L-Serine <=> Pyruvate. L-Serine <=> Pyruvate + Ammonia (R00220, EC 4.3.1.19). Catalysed by threonine dehydratase: ilvA (MFLOJ_10280).
  L-Serine <=> O-Phospho-L-serine. O-Phospho-L-serine + H2O <=> L-Serine + Orthophosphate (R00582, EC 3.1.3.3). Catalysed by phosphoserine phosphatase: serB2 (MFLOJ_18010).
  O-Phospho-L-serine <=> 3-Phosphonooxypyruvate. O-Phospho-L-serine + 2-Oxoglutarate <=> 3-Phosphonooxypyruvate + L-Glutamate (R04173, EC 2.6.1.52). Catalysed by phosphoserine aminotransferase: serC (MFLOJ_44570).
  L-Serine <=> L-Cysteine. L-Serine + Hydrogen sulfide <=> L-Cysteine + H2O (R00891, EC 4.2.1.22). Catalysed by cystathionine beta-synthase: cbs (MFLOJ_47190).
  L-Serine <=> L-Cystathionine. L-Serine + L-Homocysteine <=> L-Cystathionine + H2O (R01290, EC 4.2.1.22). Catalysed by cystathionine beta-synthase: cbs.
  L-Cystathionine <=> L-Homocysteine. L-Cystathionine + H2O <=> L-Homocysteine + Ammonia + Pyruvate (R01286, EC 4.4.1.13). Catalysed by cysteine-S-conjugate beta-lyase: MFLOJ_58420.
  L-Homocysteine <=> L-Methionine. 5-Methyltetrahydrofolate + L-Homocysteine <=> Tetrahydrofolate + L-Methionine (R00946, EC 2.1.1.13). Catalysed by 5-methyltetrahydrofolate--homocysteine methyltransferase: MFLOJ_02120.
  2-(2'-Methylthio)ethylmalic acid <=> 3-(2'-Methylthio)ethylmalic acid (R08620, EC 4.2.1.170). Catalysed by 3-isopropylmalate/(R)-2-methylmalate dehydratase large subunit: leuC_1, leuC_2.
  2-Oxo-5-methylthiopentanoic acid <=> Homomethionine. 2-Oxo-5-methylthiopentanoic acid + L-Amino acid <=> Homomethionine + 2-Oxo acid (R08622, EC 2.6.1.-). Catalysed by branched-chain amino acid aminotransferase: ilvE.
  L-Homocysteine <=> L-Methionine. 5-Methyltetrahydropteroyltri-L-glutamate + L-Homocysteine <=> Tetrahydropteroyltri-L-glutamate + L-Methionine (R04405, EC 2.1.1.14). Catalysed by 5-methyltetrahydropteroyltriglutamate--homocysteine methyltransferase: metE (MFLOJ_47800).
  L-Homocysteine <=> L-Methionine. S-Methyl-L-methionine + L-Homocysteine <=> 2 L-Methionine (R11063, EC 2.1.1.10). Catalysed by homocysteine S-methyltransferase: mmuM (MFLOJ_52230).
  D-Glycerate <=> 2-Phospho-D-glycerate. D-Glycerate + ATP <=> 2-Phospho-D-glycerate + ADP (R08572, EC 2.7.1.165). Catalysed by glycerate 2-kinase: MFLOJ_01130, glxK (MFLOJ_15330).
  2-Phospho-D-glycerate <=> Phosphoenolpyruvate. 2-Phospho-D-glycerate <=> Phosphoenolpyruvate + H2O (R00658, EC 4.2.1.11). Catalysed by enolase 1/2/3: eno (MFLOJ_46810).
  2-Phospho-D-glycerate <=> 3-Phospho-D-glycerate (R01518, EC 5.4.2.11). Catalysed by 2,3-bisphosphoglycerate-dependent phosphoglycerate mutase: gpmA (MFLOJ_27650).
  Ammonia <=> L-Glutamine. L-Glutamine + H2O <=> L-Glutamate + Ammonia (R00256, EC 3.5.1.2, 6.3.5.5). Catalysed by carbamoyl-phosphate synthase large subunit: carB; carbamoyl-phosphate synthase small subunit: carA; phosphoribosylformylglycinamidine synthase subunit PurQ / glutaminase: purQ (MFLOJ_42090).
  L-Proline <=> (S)-1-Pyrroline-5-carboxylate. L-Proline + NAD+ <=> (S)-1-Pyrroline-5-carboxylate + NADH + H+ (R01248, EC 1.5.1.2). Catalysed by pyrroline-5-carboxylate reductase: proC (MFLOJ_27550).
  L-Proline <=> (S)-1-Pyrroline-5-carboxylate. L-Proline + NADP+ <=> (S)-1-Pyrroline-5-carboxylate + NADPH + H+ (R01251, EC 1.5.1.2). Catalysed by pyrroline-5-carboxylate reductase: proC.
  L-Proline <=> (S)-1-Pyrroline-5-carboxylate. L-Proline + Quinone <=> (S)-1-Pyrroline-5-carboxylate + Hydroquinone (R01253, EC 1.5.5.2). Catalysed by proline dehydrogenase: MFLOJ_48540.
  ATP + Glycerol <=> ADP + sn-Glycerol 3-phosphate (R00847, EC 2.7.1.30). Catalysed by glycerol kinase: glpK (MFLOJ_39130).
  Links sn-Glycerol 3-phosphate and Glycerol. sn-Glycerol 3-phosphate + H2O <=> Glycerol + Orthophosphate (R00841, EC 3.1.3.21). Catalysed by glycerol-1-phosphatase: MFLOJ_08960.
  Links 1-Acylglycerol and Glycerol. 1-Acylglycerol + H2O <=> Glycerol + Fatty acid (R01351, EC 3.1.1.23). Catalysed by acylglycerol lipase: MFLOJ_31440.
  Links D-Glyceraldehyde and D-Glycerate. D-Glyceraldehyde + NAD+ + H2O <=> D-Glycerate + NADH + H+ (R01752, EC 1.2.1.3). Catalysed by aldehyde dehydrogenase (NAD+): MFLOJ_04780, MFLOJ_30930, MFLOJ_32170, MFLOJ_32720, aldA, MFLOJ_43680, MFLOJ_47940, MFLOJ_48630, MFLOJ_51450, MFLOJ_55470, MFLOJ_56690, MFLOJ_56710.
  CDP-diacylglycerol <=> Phosphatidylserine. CDP-diacylglycerol + L-Serine <=> CMP + Phosphatidylserine (R01800, EC 2.7.8.8). Catalysed by CDP-diacylglycerol---serine O-phosphatidyltransferase: pssA (MFLOJ_28320).
  Phosphatidylserine <=> Phosphatidylethanolamine. Phosphatidylserine <=> Phosphatidylethanolamine + CO2 (R02055, EC 4.1.1.65). Catalysed by phosphatidylserine decarboxylase: psd (MFLOJ_28310).
  Phosphatidate <=> CDP-diacylglycerol. CTP + Phosphatidate <=> Diphosphate + CDP-diacylglycerol (R01799, EC 2.7.7.41). Catalysed by phosphatidate cytidylyltransferase: cdsA_1 (MFLOJ_16110), cdsA_2 (MFLOJ_18990).
  Phosphatidate <=> 1-Acyl-sn-glycerol 3-phosphate. Phosphatidate + CoA <=> 1-Acyl-sn-glycerol 3-phosphate + Acyl-CoA (R02241, EC 2.3.1.51). Catalysed by 1-acyl-sn-glycerol-3-phosphate acyltransferase: MFLOJ_01400, MFLOJ_18980.
  1,2-Diacyl-sn-glycerol <=> Phosphatidate. ATP + 1,2-Diacyl-sn-glycerol <=> ADP + Phosphatidate (R02240, EC 2.7.1.107). Catalysed by diacylglycerol kinase (ATP): MFLOJ_00380.
  Links Triacylglycerol and 1,2-Diacyl-sn-glycerol. Triacylglycerol + CoA <=> 1,2-Diacyl-sn-glycerol + Acyl-CoA (R02251, EC 2.3.1.20). Catalysed by wax synthase / diacylglycerol O-acyltransferase: MFLOJ_04100, MFLOJ_07200, MFLOJ_09510, MFLOJ_11560, tgs1 (MFLOJ_19790), tgs3 (MFLOJ_21730), MFLOJ_23250, MFLOJ_30990, tgs2 (MFLOJ_38350), MFLOJ_42100, MFLOJ_51980; diacylglycerol O-acyltransferase / trehalose O-mycolyltransferase / mycolyltransferase Ag85: fbpB (MFLOJ_05560), fbpC (MFLOJ_32520), fbpA (MFLOJ_36480).
  ADP <=> ATP. ATP + NDP <=> ADP + Nucleoside triphosphate (R00331, EC 2.7.4.6). Catalysed by nucleoside-diphosphate kinase: ndkA (MFLOJ_52350).
  L-Ornithine <=> L-Glutamate 5-semialdehyde. L-Ornithine + 2-Oxoglutarate <=> L-Glutamate 5-semialdehyde + L-Glutamate (R00667, EC 2.6.1.13). Catalysed by ornithine--oxo-acid transaminase: rocD (MFLOJ_54210).
  L-Glutamate 5-semialdehyde <=> L-Glutamyl 5-phosphate. L-Glutamate 5-semialdehyde + Orthophosphate + NADP+ <=> L-Glutamyl 5-phosphate + NADPH + H+ (R03313, EC 1.2.1.41). Catalysed by glutamate-5-semialdehyde dehydrogenase: proA (MFLOJ_52750).
  N-Acetyl-L-glutamate 5-semialdehyde <=> N-Acetyl-L-glutamate 5-phosphate. N-Acetyl-L-glutamate 5-semialdehyde + Orthophosphate + NADP+ <=> N-Acetyl-L-glutamate 5-phosphate + NADPH + H+ (R03443, EC 1.2.1.38). Catalysed by N-acetyl-gamma-glutamyl-phosphate reductase: argC (MFLOJ_09280).
  L-Ornithine <=> Putrescine. L-Ornithine <=> Putrescine + CO2 (R00670, EC 4.1.1.17). Catalysed by ornithine decarboxylase: MFLOJ_36390.
  S-Adenosylmethioninamine + Putrescine <=> Spermidine. S-Adenosylmethioninamine + Putrescine <=> 5'-Methylthioadenosine + Spermidine (R01920, EC 2.5.1.16). Catalysed by spermidine synthase: speE (MFLOJ_13020).
